Pathway: Biosynthesis of secondary metabolites - Legionella spiritensis (part 2 of 2)
KEGG pathway lss01110
Organism: Legionella spiritensis (Prokaryotes > Bacteria > other Gammaproteobacteria > Legionella)
Projected from a reference pathway through KEGG orthologs, so not all of it need apply to this organism.

## Further reactions
* L-Tyrosine <=> 3-(4-Hydroxyphenyl)pyruvate. L-Tyrosine + 2-Oxoglutarate <=> 3-(4-Hydroxyphenyl)pyruvate + L-Glutamate (R00734, EC 2.6.1.1, 2.6.1.9). Catalysed by aspartate aminotransferase: NCTC12082_02104; histidinol-phosphate aminotransferase: hisC, hisC2.
* Dimethylallyl diphosphate <=> tRNA containing 6-isopentenyladenosine. Dimethylallyl diphosphate + tRNA adenine <=> Diphosphate + tRNA containing 6-isopentenyladenosine (R01122, EC 2.5.1.75). Catalysed by tRNA dimethylallyltransferase: miaA (NCTC12082_01484).
* Menaquinone <=> Menaquinol. Menaquinone + H+ + NADH <=> Menaquinol + NAD+ (R02964, EC 1.6.5.2). Catalysed by NAD(P)H dehydrogenase (quinone): wrbA (NCTC12082_02327).
* Phylloquinol <=> Phylloquinone. Phylloquinone + NADH + H+ <=> Phylloquinol + NAD+ (R03816, EC 1.6.5.2). Catalysed by NAD(P)H dehydrogenase (quinone): wrbA.
* (S)-2-Acetolactate <=> (R)-Acetoin. (S)-2-Acetolactate <=> (R)-Acetoin + CO2 (R02948, EC 4.1.1.5). Catalysed by acetolactate decarboxylase: aldB (NCTC12082_00913).
* Diacetyl <=> (S)-Acetoin. Diacetyl + NADH + H+ <=> (S)-Acetoin + NAD+ (R09078, EC 1.1.1.304). Catalysed by meso-butanediol dehydrogenase / (S,S)-butanediol dehydrogenase / diacetyl reductase: phaB (NCTC12082_02690).
* L-Valine <=> 3-Methyl-2-oxobutanoic acid. L-Valine + H2O + NAD+ <=> 3-Methyl-2-oxobutanoic acid + Ammonia + NADH + H+ (R01434, EC 1.4.1.9). Catalysed by leucine dehydrogenase: gdhA (NCTC12082_00031).
* L-Isoleucine <=> (S)-3-Methyl-2-oxopentanoic acid. L-Isoleucine + NAD+ + H2O <=> (S)-3-Methyl-2-oxopentanoic acid + Ammonia + NADH + H+ (R02196, EC 1.4.1.9). Catalysed by leucine dehydrogenase: gdhA.
* 2-Oxoglutarate <=> Succinyl-CoA. 2 Reduced ferredoxin + Succinyl-CoA + CO2 + 2 H+ <=> 2 Oxidized ferredoxin + 2-Oxoglutarate + CoA (R01197, EC 1.2.7.11, 1.2.7.3). Catalysed by 2-oxoglutarate/2-oxoacid ferredoxin oxidoreductase subunit alpha: porA; 2-oxoglutarate/2-oxoacid ferredoxin oxidoreductase subunit beta: NCTC12082_00927.
* 2-Oxoglutarate <=> Succinyl-CoA. 2-Oxoglutarate + CoA + NAD+ <=> Succinyl-CoA + CO2 + NADH + H+ (R08549, EC 1.2.1.105). Catalysed by 2-oxoglutarate dehydrogenase E1 component: sucA (NCTC12082_01797); dihydrolipoyl dehydrogenase: lpdA; 2-oxoglutarate dehydrogenase E2 component (dihydrolipoamide succinyltransferase): sucB_1 (NCTC12082_01796).
* L-Glutamate <=> L-Glutamyl 5-phosphate. ATP + L-Glutamate <=> ADP + L-Glutamyl 5-phosphate (R00239, EC 2.7.2.11). Catalysed by glutamate 5-kinase: proB (NCTC12082_00664).
* Uroporphyrinogen I <=> Coproporphyrinogen I. Uroporphyrinogen I <=> Coproporphyrinogen I + 4 CO2 (R04972, EC 4.1.1.37). Catalysed by uroporphyrinogen decarboxylase: hemE.
* Heme <=> Heme O. Heme + H2O + trans,trans-Farnesyl diphosphate <=> Heme O + Diphosphate (R07411, EC 2.5.1.141). Catalysed by heme o synthase: ctaB (NCTC12082_01248).
* Heme O <=> Heme A. Heme O + H2O + 2 Acceptor <=> Heme A + 2 Reduced acceptor (R07412, EC 1.17.99.9). Catalysed by heme a synthase: NCTC12082_01249.
* 3-Phospho-D-glycerate <=> 3-Phospho-D-glyceroyl phosphate. ATP + 3-Phospho-D-glycerate <=> ADP + 3-Phospho-D-glyceroyl phosphate (R01512, EC 2.7.2.3). Catalysed by phosphoglycerate kinase: pgk (NCTC12082_02188).
* L-Serine <=> Pyruvate. L-Serine <=> Pyruvate + Ammonia (R00220, EC 4.3.1.17). Catalysed by L-serine dehydratase: tdcG (NCTC12082_00782).
* O-Phospho-L-serine <=> 3-Phosphonooxypyruvate. O-Phospho-L-serine + 2-Oxoglutarate <=> 3-Phosphonooxypyruvate + L-Glutamate (R04173, EC 2.6.1.52). Catalysed by phosphoserine aminotransferase: serC (NCTC12082_00413).
* L-Cystathionine <=> L-Homocysteine. L-Cystathionine + H2O <=> L-Homocysteine + Ammonia + Pyruvate (R01286, EC 4.4.1.13). Catalysed by cysteine-S-conjugate beta-lyase: metC (NCTC12082_00148).
* 2-Phospho-D-glycerate <=> Phosphoenolpyruvate. 2-Phospho-D-glycerate <=> Phosphoenolpyruvate + H2O (R00658, EC 4.2.1.11). Catalysed by enolase 1/2/3: eno (NCTC12082_01461).
* 2-Phospho-D-glycerate <=> 3-Phospho-D-glycerate (R01518, EC 5.4.2.12). Catalysed by 2,3-bisphosphoglycerate-independent phosphoglycerate mutase: gpmI (NCTC12082_02676).
* Ammonia <=> L-Glutamine. L-Glutamine + H2O <=> L-Glutamate + Ammonia (R00256, EC 3.5.1.2, 6.3.5.5). Catalysed by glutaminase: glsA (NCTC12082_00112); carbamoyl-phosphate synthase large subunit: carB; carbamoyl-phosphate synthase small subunit: carA; phosphoribosylformylglycinamidine synthase subunit PurQ / glutaminase: purQ (NCTC12082_01261).
* L-Proline <=> (S)-1-Pyrroline-5-carboxylate. L-Proline + NAD+ <=> (S)-1-Pyrroline-5-carboxylate + NADH + H+ (R01248, EC 1.5.1.2). Catalysed by pyrroline-5-carboxylate reductase: proC (NCTC12082_02774).
* L-Proline <=> (S)-1-Pyrroline-5-carboxylate. L-Proline + NADP+ <=> (S)-1-Pyrroline-5-carboxylate + NADPH + H+ (R01251, EC 1.5.1.2). Catalysed by pyrroline-5-carboxylate reductase: proC.
* L-Proline <=> (S)-1-Pyrroline-5-carboxylate. L-Proline + Quinone <=> (S)-1-Pyrroline-5-carboxylate + Hydroquinone (R01253, EC 1.5.5.2). Catalysed by RHH-type transcriptional regulator, proline utilization regulon repressor / proline dehydrogenase / delta 1-pyrroline-5-carboxylate dehydrogenase: putA (NCTC12082_00823).
* ATP + Glycerol <=> ADP + sn-Glycerol 3-phosphate (R00847, EC 2.7.1.30). Catalysed by glycerol kinase: glpK (NCTC12082_00410).
* Links D-Glyceraldehyde and D-Glycerate. D-Glyceraldehyde + NAD+ + H2O <=> D-Glycerate + NADH + H+ (R01752, EC 1.2.1.3). Catalysed by aldehyde dehydrogenase (NAD+): puuC.
* CDP-diacylglycerol <=> Phosphatidylserine. CDP-diacylglycerol + L-Serine <=> CMP + Phosphatidylserine (R01800, EC 2.7.8.8). Catalysed by CDP-diacylglycerol---serine O-phosphatidyltransferase: pssA (NCTC12082_02656).
* Phosphatidylserine <=> Phosphatidylethanolamine. Phosphatidylserine <=> Phosphatidylethanolamine + CO2 (R02055, EC 4.1.1.65). Catalysed by phosphatidylserine decarboxylase: psd (NCTC12082_01993).
* Phosphatidate <=> CDP-diacylglycerol. CTP + Phosphatidate <=> Diphosphate + CDP-diacylglycerol (R01799, EC 2.7.7.41). Catalysed by phosphatidate cytidylyltransferase: cdsA (NCTC12082_02678).
* CDP-diacylglycerol <=> Phosphatidylcholine. CDP-diacylglycerol + Choline <=> CMP + Phosphatidylcholine (R05794, EC 2.7.8.24). Catalysed by phosphatidylcholine synthase: lidK (NCTC12082_00387).
* Phosphatidate <=> 1-Acyl-sn-glycerol 3-phosphate. Phosphatidate + CoA <=> 1-Acyl-sn-glycerol 3-phosphate + Acyl-CoA (R02241, EC 2.3.1.51). Catalysed by 1-acyl-sn-glycerol-3-phosphate acyltransferase: plsC (NCTC12082_01775).
* Phosphatidylcholine <=> (9Z,12Z,15Z)-Octadecatrienoic acid. Phosphatidylcholine + H2O <=> 1-Acyl-sn-glycero-3-phosphocholine + (9Z,12Z,15Z)-Octadecatrienoic acid (R07859, EC 3.1.1.4). Catalysed by phospholipase A1/A2: pldA (NCTC12082_01982).
* Phosphatidylcholine <=> (9Z,12Z,15Z)-Octadecatrienoic acid. Phosphatidylcholine + H2O <=> 2-Acyl-sn-glycero-3-phosphocholine + (9Z,12Z,15Z)-Octadecatrienoic acid (R07860, EC 3.1.1.32). Catalysed by phospholipase A1/A2: pldA.
* ADP <=> ATP. ATP + NDP <=> ADP + Nucleoside triphosphate (R00331, EC 2.7.4.6). Catalysed by nucleoside-diphosphate kinase: ndk (NCTC12082_00731).
* S-Adenosylmethioninamine + Putrescine <=> Spermidine. S-Adenosylmethioninamine + Putrescine <=> 5'-Methylthioadenosine + Spermidine (R01920, EC 2.5.1.16). Catalysed by spermidine synthase: NCTC12082_00834.
* sn-Glycerol 3-phosphate <=> Glycerone phosphate. sn-Glycerol 3-phosphate + NAD+ <=> Glycerone phosphate + NADH + H+ (R00842, EC 1.1.1.94). Catalysed by glycerol-3-phosphate dehydrogenase (NAD(P)+): gpsA (NCTC12082_02821).
* sn-Glycerol 3-phosphate <=> Glycerone phosphate. sn-Glycerol 3-phosphate + NADP+ <=> Glycerone phosphate + NADPH + H+ (R00844, EC 1.1.1.94). Catalysed by glycerol-3-phosphate dehydrogenase (NAD(P)+): gpsA.
* sn-Glycerol 3-phosphate <=> Glycerone phosphate. sn-Glycerol 3-phosphate + FAD <=> Glycerone phosphate + FADH2 (R00848, EC 1.1.5.3). Catalysed by glycerol-3-phosphate dehydrogenase: glpA (NCTC12082_00409).
* sn-Glycerol 3-phosphate <=> 1-Acyl-sn-glycerol 3-phosphate. Acyl phosphate + sn-Glycerol 3-phosphate <=> 1-Acyl-sn-glycerol 3-phosphate + Orthophosphate (R12241, EC 2.3.1.275). Catalysed by acyl phosphate:glycerol-3-phosphate acyltransferase: plsY (NCTC12082_02634).
* D-Ribulose 5-phosphate <=> D-Xylulose 5-phosphate (R01529, EC 5.1.3.1). Catalysed by ribulose-phosphate 3-epimerase: rpe (NCTC12082_00038).
* 2-Polyprenyl-6-methoxyphenol <=> 2-Polyprenyl-6-methoxy-1,4-benzoquinone. 2-Polyprenyl-6-methoxyphenol + Oxygen <=> 2-Polyprenyl-6-methoxy-1,4-benzoquinone + H2O (R08773, EC 1.14.13.-). Catalysed by 2-octaprenyl-6-methoxyphenol hydroxylase: ubiH_2.
* 2-Polyprenyl-6-methoxy-1,4-benzoquinone <=> 2-Polyprenyl-3-methyl-6-methoxy-1,4-benzoquinone. 2-Polyprenyl-6-methoxy-1,4-benzoquinone + S-Adenosyl-L-methionine <=> 2-Polyprenyl-3-methyl-6-methoxy-1,4-benzoquinone + S-Adenosyl-L-homocysteine (R08774). Catalysed by demethylmenaquinone methyltransferase / 2-methoxy-6-polyprenyl-1,4-benzoquinol methylase: ubiE_1.
* 2-Polyprenyl-3-methyl-6-methoxy-1,4-benzoquinone <=> 2-Polyprenyl-3-methyl-5-hydroxy-6-methoxy-1,4-benzoquinone. 2-Polyprenyl-3-methyl-6-methoxy-1,4-benzoquinone + Reduced acceptor + Oxygen <=> 2-Polyprenyl-3-methyl-5-hydroxy-6-methoxy-1,4-benzoquinone + Acceptor + H2O (R08775, EC 1.14.13.-). Catalysed by 3-demethoxyubiquinol 3-hydroxylase: coq7.
* D-Fructose 6-phosphate <=> D-Fructose 1,6-bisphosphate. ATP + D-Fructose 6-phosphate <=> ADP + D-Fructose 1,6-bisphosphate (R00756, EC 2.7.1.11). Catalysed by ATP-dependent phosphofructokinase / diphosphate-dependent phosphofructokinase: pfp (NCTC12082_01117).
* D-Fructose 1,6-bisphosphate <=> Glycerone phosphate + D-Glyceraldehyde 3-phosphate (R01068, EC 4.1.2.13). Catalysed by fructose-bisphosphate aldolase, class I: fda (NCTC12082_02652).
* D-Glyceraldehyde 3-phosphate <=> Glycerone phosphate (R01015, EC 5.3.1.1). Catalysed by triosephosphate isomerase (TIM): tpi (NCTC12082_01849).
* D-Glyceraldehyde 3-phosphate <=> 3-Phospho-D-glyceroyl phosphate. D-Glyceraldehyde 3-phosphate + Orthophosphate + NAD+ <=> 3-Phospho-D-glyceroyl phosphate + NADH + H+ (R01061, EC 1.2.1.12). Catalysed by glyceraldehyde 3-phosphate dehydrogenase (phosphorylating): gap (NCTC12082_02189).
* D-Glyceraldehyde 3-phosphate + D-Fructose 6-phosphate <=> D-Erythrose 4-phosphate + D-Xylulose 5-phosphate. D-Fructose 6-phosphate + D-Glyceraldehyde 3-phosphate <=> D-Erythrose 4-phosphate + D-Xylulose 5-phosphate (R01067, EC 2.2.1.1). Catalysed by transketolase: tkt (NCTC12082_02190).
* D-Glyceraldehyde 3-phosphate + Sedoheptulose 7-phosphate <=> D-Xylulose 5-phosphate + D-Ribose 5-phosphate. Sedoheptulose 7-phosphate + D-Glyceraldehyde 3-phosphate <=> D-Ribose 5-phosphate + D-Xylulose 5-phosphate (R01641, EC 2.2.1.1). Catalysed by transketolase: tkt.
* D-Ribose 5-phosphate <=> 5-Phospho-alpha-D-ribose 1-diphosphate. ATP + D-Ribose 5-phosphate <=> AMP + 5-Phospho-alpha-D-ribose 1-diphosphate (R01049, EC 2.7.6.1). Catalysed by ribose-phosphate pyrophosphokinase: prsA_1 (NCTC12082_00621), prs (NCTC12082_01689), prsA_2 (NCTC12082_01780).
* D-Ribose 5-phosphate <=> D-Ribulose 5-phosphate (R01056, EC 5.3.1.6). Catalysed by ribose 5-phosphate isomerase A: rpiA (NCTC12082_01931).
* D-Fructose 6-phosphate <=> D-Fructose 1,6-bisphosphate. Diphosphate + D-Fructose 6-phosphate <=> Orthophosphate + D-Fructose 1,6-bisphosphate (R00764, EC 2.7.1.90). Catalysed by ATP-dependent phosphofructokinase / diphosphate-dependent phosphofructokinase: pfp.
* 2-Oxoadipate <=> Glutaryl-CoA. 2-Oxoadipate + CoA + NAD+ <=> Glutaryl-CoA + CO2 + NADH + H+ (R01933, EC 1.2.1.-). Catalysed by dihydrolipoyl dehydrogenase: lpdA; 2-oxoglutarate dehydrogenase E2 component (dihydrolipoamide succinyltransferase): sucB_1.
* Glutaryl-CoA <=> Crotonoyl-CoA. Glutaryl-CoA + Electron-transferring flavoprotein <=> Crotonoyl-CoA + Reduced electron-transferring flavoprotein + CO2 (R02488, EC 1.3.8.6). Catalysed by glutaryl-CoA dehydrogenase: NCTC12082_01722.
* Indole <=> L-Tryptophan. L-Serine + Indole <=> L-Tryptophan + H2O (R00674, EC 4.2.1.20). Catalysed by tryptophan synthase alpha chain: trpA; tryptophan synthase beta chain: trpB.
* L-Arginine <=> Agmatine. L-Arginine <=> Agmatine + CO2 (R00566, EC 4.1.1.19). Catalysed by arginine decarboxylase: speA (NCTC12082_02852).
* Agmatine <=> N-Carbamoylputrescine. Agmatine + H2O <=> N-Carbamoylputrescine + Ammonia (R01416, EC 3.5.3.12). Catalysed by agmatine deiminase: aguA (NCTC12082_02851).
* Demethylphosphinothricin <=> N-Acetyldemethylphosphinothricin. Demethylphosphinothricin + Acetyl-CoA <=> N-Acetyldemethylphosphinothricin + CoA (R08871, EC 2.3.1.183). Catalysed by phosphinothricin acetyltransferase: yncA (NCTC12082_01565).
* N-Acetylphosphinothricin <=> L-Phosphinothricin. Acetyl-CoA + L-Phosphinothricin <=> CoA + N-Acetylphosphinothricin (R08938, EC 2.3.1.183). Catalysed by phosphinothricin acetyltransferase: yncA.
* Isocitrate <=> Oxalosuccinate. Isocitrate + NADP+ <=> Oxalosuccinate + NADPH + H+ (R01899, EC 1.1.1.42). Catalysed by isocitrate dehydrogenase: icd_1 (NCTC12082_00763).
* Oxalosuccinate <=> 2-Oxoglutarate. Oxalosuccinate <=> 2-Oxoglutarate + CO2 (R00268, EC 1.1.1.42). Catalysed by isocitrate dehydrogenase: icd_1.
* (S)-Malate <=> Fumarate. (S)-Malate <=> Fumarate + H2O (R01082, EC 4.2.1.2). Catalysed by fumarate hydratase, class II: fumC (NCTC12082_01988).
* D-Glucose 1-phosphate <=> alpha-D-Glucose 6-phosphate (R00959, EC 5.4.2.2). Catalysed by phosphomannomutase / phosphoglucomutase: algC.
* alpha-D-Glucose 6-phosphate <=> beta-D-Glucose 6-phosphate (R02739, EC 5.3.1.9). Catalysed by glucose-6-phosphate isomerase: gpi (NCTC12082_02029).
* beta-D-Glucose 6-phosphate <=> D-Glucono-1,5-lactone 6-phosphate. beta-D-Glucose 6-phosphate + NADP+ <=> D-Glucono-1,5-lactone 6-phosphate + NADPH + H+ (R02736, EC 1.1.1.363, 1.1.1.49). Catalysed by glucose-6-phosphate 1-dehydrogenase: zwf (NCTC12082_00094).
* D-Glucono-1,5-lactone 6-phosphate <=> 6-Phospho-D-gluconate. D-Glucono-1,5-lactone 6-phosphate + H2O <=> 6-Phospho-D-gluconate (R02035, EC 3.1.1.31). Catalysed by 6-phosphogluconolactonase: pgl (NCTC12082_00095).
* beta-D-Glucose 6-phosphate <=> D-Glucono-1,5-lactone 6-phosphate. beta-D-Glucose 6-phosphate + NAD+ <=> D-Glucono-1,5-lactone 6-phosphate + NADH + H+ (R10907, EC 1.1.1.363). Catalysed by glucose-6-phosphate 1-dehydrogenase: zwf.
* alpha-D-Glucose 6-phosphate <=> beta-D-Fructose 6-phosphate (R02740, EC 5.3.1.9). Catalysed by glucose-6-phosphate isomerase: gpi.
* alpha-D-Glucose 6-phosphate <=> D-Fructose 6-phosphate (R13199, EC 5.3.1.9). Catalysed by glucose-6-phosphate isomerase: gpi.
* D-Glucose 1-phosphate <=> D-Glucose 6-phosphate (R08639, EC 5.4.2.2). Catalysed by phosphomannomutase / phosphoglucomutase: algC.
* D-Glucose 6-phosphate <=> D-Glucose. ATP + D-Glucose <=> ADP + D-Glucose 6-phosphate (R00299, EC 2.7.1.2). Catalysed by glucokinase: glk (NCTC12082_00097).
* D-Glucose 6-phosphate <=> D-Fructose 6-phosphate (R00771, EC 5.3.1.9). Catalysed by glucose-6-phosphate isomerase: gpi.
* 1D-myo-Inositol 3-phosphate <=> myo-Inositol. 1D-myo-Inositol 3-phosphate + H2O <=> myo-Inositol + Orthophosphate (R01187, EC 3.1.3.25). Catalysed by myo-inositol-1(or 4)-monophosphatase: suhB_2 (NCTC12082_00979).
* alpha,alpha-Trehalose <=> D-Glucose. alpha,alpha-Trehalose + H2O <=> 2 D-Glucose (R00010, EC 3.2.1.28). Catalysed by alpha,alpha-trehalase: treF (NCTC12082_01282).
* Succinate <=> Succinyl-CoA. ATP + Succinate + CoA <=> ADP + Orthophosphate + Succinyl-CoA (R00405, EC 6.2.1.5). Catalysed by succinyl-CoA synthetase alpha subunit: sucD (NCTC12082_01794); succinyl-CoA synthetase beta subunit: sucC (NCTC12082_01795).
* Succinate <=> Fumarate. Quinone + Succinate <=> Hydroquinone + Fumarate (R02164, EC 1.3.5.1). Catalysed by succinate dehydrogenase flavoprotein subunit: sdhA (NCTC12082_01799); succinate dehydrogenase iron-sulfur subunit: sdhB (NCTC12082_01798); succinate dehydrogenase cytochrome b subunit: sdhC (NCTC12082_01801); succinate dehydrogenase membrane anchor subunit: sdhD (NCTC12082_01800).
* L-Threonine <=> Glycine. L-Threonine <=> Glycine + Acetaldehyde (R00751, EC 4.1.2.48). Catalysed by threonine aldolase: ltaE (NCTC12082_00630).
* beta-Citronellol <=> (R)-(+)-Citronellal. beta-Citronellol + NAD+ <=> (R)-(+)-Citronellal + NADH + H+ (R10125, EC 1.1.1.-). Catalysed by citronellol/citronellal dehydrogenase: ycdF (NCTC12082_00511).
* Penicillin <=> Penicilloic acid. Penicillin + H2O <=> Penicilloic acid (R06363, EC 3.5.2.6). Catalysed by beta-lactamase class A: bla (NCTC12082_02941).
* Fe-coproporphyrin III <=> Coproporphyrin III. Fe-coproporphyrin III + 2 H+ <=> Coproporphyrin III + Fe2+ (R11329, EC 4.99.1.9). Catalysed by protoporphyrin/coproporphyrin ferrochelatase: hemH.
* Aminofructose 6-phosphate <=> Iminoerythrose 4-phosphate. Aminofructose 6-phosphate + D-Ribose 5-phosphate <=> Iminoerythrose 4-phosphate + Sedoheptulose 7-phosphate (R06590, EC 2.2.1.1). Catalysed by transketolase: tkt.
* AMP <=> ADP. ATP + AMP <=> 2 ADP (R00127, EC 2.7.4.3). Catalysed by adenylate kinase: adk (NCTC12082_00407).
* IMP <=> 1-(5'-Phosphoribosyl)-5-formamido-4-imidazolecarboxamide. IMP + H2O <=> 1-(5'-Phosphoribosyl)-5-formamido-4-imidazolecarboxamide (R01127, EC 3.5.4.10). Catalysed by phosphoribosylaminoimidazolecarboxamide formyltransferase / IMP cyclohydrolase: purH (NCTC12082_02642).
* IMP <=> Xanthosine 5'-phosphate. IMP + NAD+ + H2O <=> Xanthosine 5'-phosphate + NADH + H+ (R01130, EC 1.1.1.205). Catalysed by IMP dehydrogenase: guaB (NCTC12082_00849), guaC (NCTC12082_01898).
* Xanthosine 5'-phosphate <=> Xanthine. Xanthosine 5'-phosphate + Diphosphate <=> Xanthine + 5-Phospho-alpha-D-ribose 1-diphosphate (R02142, EC 2.4.2.8). Catalysed by hypoxanthine phosphoribosyltransferase: hpt (NCTC12082_00595).
* Xanthosine 5'-phosphate <=> Xanthosine. Xanthosine 5'-phosphate + H2O <=> Xanthosine + Orthophosphate (R02719, EC 3.1.3.5). Catalysed by 5'/3'-nucleotidase: surE (NCTC12082_00260).
* Xanthosine <=> Xanthine. Xanthosine + Orthophosphate <=> Xanthine + alpha-D-Ribose 1-phosphate (R02297, EC 2.4.2.1). Catalysed by purine-nucleoside phosphorylase: xapA (NCTC12082_00428).
* L-Asparagine <=> L-Aspartate. L-Asparagine + H2O <=> L-Aspartate + Ammonia (R00485, EC 3.5.1.1). Catalysed by L-asparaginase: ansB (NCTC12082_02140).
* Sulfate <=> Adenylyl sulfate. ATP + Sulfate <=> Diphosphate + Adenylyl sulfate (R00529, EC 2.7.7.4). Catalysed by bifunctional enzyme CysN/CysC: cysNC (NCTC12082_00078); sulfate adenylyltransferase subunit 2: cysD (NCTC12082_00077).
* L-Asparagine <=> L-Aspartate. ATP + L-Aspartate + L-Glutamine + H2O <=> AMP + Diphosphate + L-Asparagine + L-Glutamate (R00578, EC 6.3.5.4). Catalysed by asparagine synthase (glutamine-hydrolysing): asnB_1 (NCTC12082_00082), asnB_2 (NCTC12082_00085).
* N-Acetylornithine <=> L-Ornithine. N-Acetylornithine + H2O <=> Acetate + L-Ornithine (R00669, EC 3.5.1.16). Catalysed by acetylornithine deacetylase: argE (NCTC12082_00631).
* Ethanol <=> Acetaldehyde. Ethanol + NADP+ <=> Acetaldehyde + NADPH + H+ (R00746, EC 1.1.1.2). Catalysed by alcohol dehydrogenase (NADP+): yahK (NCTC12082_02313).
* 5-Phosphoribosylamine <=> 5-Phospho-alpha-D-ribose 1-diphosphate. 5-Phosphoribosylamine + Diphosphate + L-Glutamate <=> L-Glutamine + 5-Phospho-alpha-D-ribose 1-diphosphate + H2O (R01072, EC 2.4.2.14). Catalysed by amidophosphoribosyltransferase: purF (NCTC12082_01259).
* L-Leucine <=> 4-Methyl-2-oxopentanoate. L-Leucine + H2O + NAD+ <=> 4-Methyl-2-oxopentanoate + Ammonia + NADH + H+ (R01088, EC 1.4.1.9). Catalysed by leucine dehydrogenase: gdhA.
* beta-D-Glucose <=> beta-D-Glucose 6-phosphate. ATP + beta-D-Glucose <=> ADP + beta-D-Glucose 6-phosphate (R01600, EC 2.7.1.2). Catalysed by glucokinase: glk.
* alpha-D-Glucose <=> alpha-D-Glucose 6-phosphate. ATP + alpha-D-Glucose <=> ADP + alpha-D-Glucose 6-phosphate (R01786, EC 2.7.1.2). Catalysed by glucokinase: glk.
* (S)-3-Hydroxybutanoyl-CoA <=> Acetoacetyl-CoA. (S)-3-Hydroxybutanoyl-CoA + NAD+ <=> Acetoacetyl-CoA + NADH + H+ (R01975, EC 1.1.1.35). Catalysed by 3-hydroxyacyl-CoA dehydrogenase / enoyl-CoA hydratase / 3-hydroxybutyryl-CoA epimerase: yfcX (NCTC12082_00375).
* N-Acetylornithine <=> N-Acetyl-L-glutamate 5-semialdehyde. N-Acetylornithine + 2-Oxoglutarate <=> N-Acetyl-L-glutamate 5-semialdehyde + L-Glutamate (R02283, EC 2.6.1.11). Catalysed by acetylornithine/N-succinyldiaminopimelate aminotransferase: argD (NCTC12082_01954).
* (R,R)-Butane-2,3-diol <=> (R)-Acetoin. (R,R)-Butane-2,3-diol + NAD+ <=> (R)-Acetoin + NADH + H+ (R02946, EC 1.1.1.4). Catalysed by meso-butanediol dehydrogenase / (S,S)-butanediol dehydrogenase / diacetyl reductase: phaB.
* (S)-3-Hydroxybutanoyl-CoA <=> Crotonoyl-CoA. (S)-3-Hydroxybutanoyl-CoA <=> Crotonoyl-CoA + H2O (R03026, EC 4.2.1.150, 4.2.1.17). Catalysed by short-chain-enoyl-CoA hydratase: echA8_1 (NCTC12082_00312); 3-hydroxyacyl-CoA dehydrogenase / enoyl-CoA hydratase / 3-hydroxybutyryl-CoA epimerase: yfcX.
* Links (S)-2-Methylbutanoyl-CoA and CoA. (S)-2-Methylbutanoyl-CoA + Enzyme N6-(dihydrolipoyl)lysine <=> CoA + [Dihydrolipoyllysine-residue (2-methylpropanoyl)transferase] S-(2-methylbutanoyl)dihydrolipoyllysine (R03174, EC 2.3.1.168). Catalysed by 2-oxoisovalerate dehydrogenase E2 component (dihydrolipoyl transacylase): odp2 (NCTC12082_00809).
* (S,S)-Butane-2,3-diol <=> (S)-Acetoin. (S,S)-Butane-2,3-diol + NAD+ <=> (S)-Acetoin + NADH + H+ (R03707, EC 1.1.1.76). Catalysed by meso-butanediol dehydrogenase / (S,S)-butanediol dehydrogenase / diacetyl reductase: phaB.
* 5-Phosphoribosylamine <=> 5'-Phosphoribosylglycinamide. ATP + 5-Phosphoribosylamine + Glycine <=> ADP + Orthophosphate + 5'-Phosphoribosylglycinamide (R04144, EC 6.3.4.13). Catalysed by phosphoribosylamine---glycine ligase: purD (NCTC12082_01258).
* 5'-Phosphoribosylglycinamide <=> 5'-Phosphoribosyl-N-formylglycinamide. 10-Formyltetrahydrofolate + 5'-Phosphoribosylglycinamide <=> Tetrahydrofolate + 5'-Phosphoribosyl-N-formylglycinamide (R04325, EC 2.1.2.2). Catalysed by phosphoribosylglycinamide formyltransferase 1: purN (NCTC12082_01257).
* 5'-Phosphoribosyl-N-formylglycinamide <=> 2-(Formamido)-N1-(5'-phosphoribosyl)acetamidine. ATP + 5'-Phosphoribosyl-N-formylglycinamide + L-Glutamine + H2O <=> ADP + Orthophosphate + 2-(Formamido)-N1-(5'-phosphoribosyl)acetamidine + L-Glutamate (R04463, EC 6.3.5.3). Catalysed by phosphoribosylformylglycinamidine synthase subunit PurQ / glutaminase: purQ; phosphoribosylformylglycinamidine synthase subunit PurL: purL (NCTC12082_01263).
* 2-(Formamido)-N1-(5'-phosphoribosyl)acetamidine <=> Aminoimidazole ribotide. ATP + 2-(Formamido)-N1-(5'-phosphoribosyl)acetamidine <=> ADP + Orthophosphate + Aminoimidazole ribotide (R04208, EC 6.3.3.1). Catalysed by phosphoribosylformylglycinamidine cyclo-ligase: purM (NCTC12082_01262).
* Aminoimidazole ribotide <=> 5-Carboxyamino-1-(5-phospho-D-ribosyl)imidazole. ATP + Aminoimidazole ribotide + HCO3- <=> ADP + Orthophosphate + 5-Carboxyamino-1-(5-phospho-D-ribosyl)imidazole (R07404, EC 6.3.4.18). Catalysed by 5-(carboxyamino)imidazole ribonucleotide synthase: purK (NCTC12082_01256).
* 5-Carboxyamino-1-(5-phospho-D-ribosyl)imidazole <=> 1-(5-Phospho-D-ribosyl)-5-amino-4-imidazolecarboxylate (R07405, EC 5.4.99.18). Catalysed by 5-(carboxyamino)imidazole ribonucleotide mutase: purE (NCTC12082_01255).
* 1-(5-Phospho-D-ribosyl)-5-amino-4-imidazolecarboxylate <=> 1-(5'-Phosphoribosyl)-5-amino-4-(N-succinocarboxamide)-imidazole. ATP + 1-(5-Phospho-D-ribosyl)-5-amino-4-imidazolecarboxylate + L-Aspartate <=> ADP + Orthophosphate + 1-(5'-Phosphoribosyl)-5-amino-4-(N-succinocarboxamide)-imidazole (R04591, EC 6.3.2.6). Catalysed by phosphoribosylaminoimidazole-succinocarboxamide synthase: purC (NCTC12082_01260).
* 1-(5'-Phosphoribosyl)-5-amino-4-(N-succinocarboxamide)-imidazole <=> 1-(5'-Phosphoribosyl)-5-amino-4-imidazolecarboxamide. 1-(5'-Phosphoribosyl)-5-amino-4-(N-succinocarboxamide)-imidazole <=> Fumarate + 1-(5'-Phosphoribosyl)-5-amino-4-imidazolecarboxamide (R04559, EC 4.3.2.2). Catalysed by adenylosuccinate lyase: purB (NCTC12082_00774).
* 1-(5'-Phosphoribosyl)-5-amino-4-imidazolecarboxamide <=> 1-(5'-Phosphoribosyl)-5-formamido-4-imidazolecarboxamide. 10-Formyltetrahydrofolate + 1-(5'-Phosphoribosyl)-5-amino-4-imidazolecarboxamide <=> Tetrahydrofolate + 1-(5'-Phosphoribosyl)-5-formamido-4-imidazolecarboxamide (R04560, EC 2.1.2.3). Catalysed by phosphoribosylaminoimidazolecarboxamide formyltransferase / IMP cyclohydrolase: purH.
* (2S,3S)-3-Hydroxy-2-methylbutanoyl-CoA <=> 2-Methylacetoacetyl-CoA. (2S,3S)-3-Hydroxy-2-methylbutanoyl-CoA + NAD+ <=> 2-Methylacetoacetyl-CoA + NADH + H+ (R04203, EC 1.1.1.35). Catalysed by 3-hydroxyacyl-CoA dehydrogenase / enoyl-CoA hydratase / 3-hydroxybutyryl-CoA epimerase: yfcX.
* (2S,3S)-3-Hydroxy-2-methylbutanoyl-CoA <=> 2-Methylbut-2-enoyl-CoA. (2S,3S)-3-Hydroxy-2-methylbutanoyl-CoA <=> 2-Methylbut-2-enoyl-CoA + H2O (R04204, EC 4.2.1.17). Catalysed by 3-hydroxyacyl-CoA dehydrogenase / enoyl-CoA hydratase / 3-hydroxybutyryl-CoA epimerase: yfcX.
* 2-Octaprenyl-6-methoxy-1,4-benzoquinone <=> 2-Octaprenyl-3-methyl-6-methoxy-1,4-benzoquinone. 2-Octaprenyl-6-methoxy-1,4-benzoquinone + S-Adenosyl-L-methionine <=> 2-Octaprenyl-3-methyl-6-methoxy-1,4-benzoquinone + S-Adenosyl-L-homocysteine (R04990). Catalysed by demethylmenaquinone methyltransferase / 2-methoxy-6-polyprenyl-1,4-benzoquinol methylase: ubiE_1.
* 2-Octaprenyl-3-methyl-5-hydroxy-6-methoxy-1,4-benzoquinone <=> Ubiquinone-8. 2-Octaprenyl-3-methyl-5-hydroxy-6-methoxy-1,4-benzoquinone + S-Adenosyl-L-methionine <=> Ubiquinone-8 + S-Adenosyl-L-homocysteine (R05614, EC 2.1.1.64). Catalysed by 2-polyprenyl-6-hydroxyphenyl methylase / 3-demethylubiquinone-9 3-methyltransferase: ubiG.
* meso-2,3-Butanediol <=> (R)-Acetoin. meso-2,3-Butanediol + NAD+ <=> (R)-Acetoin + NADH + H+ (R10505, EC 1.1.1.-). Catalysed by meso-butanediol dehydrogenase / (S,S)-butanediol dehydrogenase / diacetyl reductase: phaB.
* UDP-glucose <=> D-Glucose 1-phosphate. UTP + D-Glucose 1-phosphate <=> Diphosphate + UDP-glucose (R00289, EC 2.7.7.9). Catalysed by UTP--glucose-1-phosphate uridylyltransferase: galU (NCTC12082_00954).
* (S)-3-Methyl-2-oxopentanoic acid + Enzyme N6-(lipoyl)lysine <=> [Dihydrolipoyllysine-residue (2-methylpropanoyl)transferase] S-(2-methylbutanoyl)dihydrolipoyllysine + CO2 (R04225, EC 1.2.4.4). Catalysed by 2-oxoisovalerate dehydrogenase E1 component subunit alpha: pdhA (NCTC12082_00807); 2-oxoisovalerate dehydrogenase E1 component subunit beta: pdhB_1 (NCTC12082_00808); 2-oxoisovalerate dehydrogenase E1 component: pdhB_2 (NCTC12082_01723).
* Enzyme N6-(dihydrolipoyl)lysine + NAD+ <=> Enzyme N6-(lipoyl)lysine + NADH + H+ (R07618, EC 1.8.1.4). Catalysed by dihydrolipoyl dehydrogenase: lpdA.

## Other genes on the map
* pdc (NCTC12082_00691): pyruvate decarboxylase [K01568; EC 4.1.1.1]
* plsX (NCTC12082_00470): fatty acid/phospholipid synthesis protein [K03621; EC 2.3.1.274]
* NCTC12082_02853: putative hydrolase [K12251; EC 3.5.1.53]
* NCTC12082_02497: pyoverdine biosynthesis protein PvcB [K22874; EC 1.14.20.9, 1.14.20.10]
* NCTC12082_02498: pyoverdine biosynthesis protein PvcA [K22952; EC 4.1.99.24]

## Modules complete in this genome
* Shikimate pathway, phosphoenolpyruvate + erythrose-4P => chorismate (M00022)
* Tryptophan biosynthesis, chorismate => tryptophan (M00023)
* C10-C20 isoprenoid biosynthesis, bacteria (M00364)
* Histidine biosynthesis, PRPP => histidine (M00026)
* Ubiquinone biosynthesis, prokaryotes, chorismate (+ polyprenyl-PP) => ubiquinol (M00117)
* Heme biosynthesis, plants and bacteria, glutamate => heme (M00121)

## Related pathways
* Glycolysis / Gluconeogenesis; Citrate cycle (TCA cycle); Pentose phosphate pathway; Ascorbate and aldarate metabolism; Ubiquinone and other terpenoid-quinone biosynthesis; Arginine biosynthesis; Purine metabolism; Alanine, aspartate and glutamate metabolism; Glycine, serine and threonine metabolism; Monobactam biosynthesis; Cysteine and methionine metabolism; Valine, leucine and isoleucine degradation; Valine, leucine and isoleucine biosynthesis; Lysine biosynthesis; Histidine metabolism; Tryptophan metabolism; Phenylalanine, tyrosine and tryptophan biosynthesis; Novobiocin biosynthesis; Phosphonate and phosphinate metabolism; Cyanoamino acid metabolism; Starch and sucrose metabolism; Streptomycin biosynthesis; Glycerophospholipid metabolism; alpha-Linolenic acid metabolism; Glyoxylate and dicarboxylate metabolism; Butanoate metabolism; Riboflavin metabolism; Pantothenate and CoA biosynthesis; Porphyrin metabolism; Terpenoid backbone biosynthesis; Biosynthesis of various other secondary metabolites; Biosynthesis of various plant secondary metabolites
